Microbial metabolism in diverse environments - Rickettsia japonica
KEGG pathway rja01120
Organism: Rickettsia japonica (Prokaryotes > Bacteria > Alphaproteobacteria > Rickettsia)
The steps and any description are KEGG's general ones. This genome's genes are matched to them by orthology.
Class: Pathway map

CAM (Crassulacean acid metabolism), light (module M00169, complete in this genome):
Step 1: (S)-Malate <=> Pyruvate + CO2. (S)-Malate + NADP+ <=> Pyruvate + CO2 + NADPH + H+ (R00216, EC 1.1.1.40). Catalysed by malate dehydrogenase (oxaloacetate-decarboxylating)(NADP+): tme (RJP_0401).
Step 2: Pyruvate <=> Phosphoenolpyruvate. ATP + Pyruvate + Orthophosphate <=> AMP + Phosphoenolpyruvate + Diphosphate (R00206, EC 2.7.9.1). Catalysed by pyruvate, orthophosphate dikinase: ppdK (RJP_0517).

Reductive citrate cycle (Arnon-Buchanan cycle) (module M00173, partly present):
Step 1: Acetyl-CoA <=> Pyruvate. Reaction R01196 or R10866. No gene is listed for this step.
Step 2: Pyruvate <=> Phosphoenolpyruvate. Reaction R00206 (ppdK), as in step 2 of module M00169.
Step 3: Phosphoenolpyruvate <=> Oxaloacetate. Reaction R00345. No gene is listed for this step.
Step 4: Oxaloacetate <=> (S)-Malate. (S)-Malate + NAD+ <=> Oxaloacetate + NADH + H+ (R00342, EC 1.1.1.37). Catalysed by malate dehydrogenase: mdh (RJP_0405).
Step 5: (S)-Malate <=> Fumarate. (S)-Malate <=> Fumarate + H2O (R01082, EC 4.2.1.2). Catalysed by fumarate hydratase, class II: fumC (RJP_0768).
Step 6: Fumarate <=> Succinate. Quinone + Succinate <=> Hydroquinone + Fumarate (R02164, EC 1.3.5.1). Catalysed by succinate dehydrogenase flavoprotein subunit: sdhA (RJP_0132); succinate dehydrogenase iron-sulfur subunit: sdhB (RJP_0043); succinate dehydrogenase cytochrome b subunit: sdhC (RJP_0130); succinate dehydrogenase membrane anchor subunit: sdhD (RJP_0131).
Step 7: Succinate <=> Succinyl-CoA. ATP + Succinate + CoA <=> ADP + Orthophosphate + Succinyl-CoA (R00405, EC 6.2.1.5). Catalysed by succinyl-CoA synthetase alpha subunit: sucD (RJP_0463); succinyl-CoA synthetase beta subunit: sucC (RJP_0464).
Step 8: Succinyl-CoA <=> 2-Oxoglutarate. Reaction R01197. No gene is listed for this step.
Step 9: 2-Oxoglutarate <=> Isocitrate. Isocitrate + NADP+ <=> 2-Oxoglutarate + CO2 + NADPH + H+ (R00267, EC 1.1.1.42). Catalysed by isocitrate dehydrogenase: icd (RJP_0282).
Step 10: Isocitrate <=> cis-Aconitate. Isocitrate <=> cis-Aconitate + H2O (R01900, EC 4.2.1.3). Catalysed by aconitate hydratase A / 2-methylisocitrate dehydratase: acnA (RJP_0910).
Step 11: cis-Aconitate <=> Citrate. Citrate <=> cis-Aconitate + H2O (R01325, EC 4.2.1.3). Catalysed by aconitate hydratase A / 2-methylisocitrate dehydratase: acnA.
Step 12: Citrate <=> (3S)-Citryl-CoA. Reaction R01322. No gene is listed for this step.
Step 13: (3S)-Citryl-CoA <=> Oxaloacetate + Acetyl-CoA. Reaction R00354. No gene is listed for this step.

Further reactions:
  Propanoyl-CoA <=> (S)-Methylmalonyl-CoA. ATP + Propanoyl-CoA + HCO3- <=> ADP + Orthophosphate + (S)-Methylmalonyl-CoA (R01859, EC 6.4.1.3). Catalysed by propionyl-CoA carboxylase alpha subunit: accC (RJP_0687); propionyl-CoA carboxylase beta subunit: pccB (RJP_0686).
  Acetoacetyl-CoA <=> Acetyl-CoA. 2 Acetyl-CoA <=> CoA + Acetoacetyl-CoA (R00238, EC 2.3.1.9). Catalysed by acetyl-CoA C-acetyltransferase: RJP_0837.
  Oxaloacetate + Acetyl-CoA <=> Citrate. Citrate + CoA <=> Acetyl-CoA + H2O + Oxaloacetate (R00351, EC 2.3.3.1). Catalysed by citrate synthase: gltA (RJP_0961).
  Isocitrate <=> Oxalosuccinate. Isocitrate + NADP+ <=> Oxalosuccinate + NADPH + H+ (R01899, EC 1.1.1.42). Catalysed by isocitrate dehydrogenase: icd.
  Oxalosuccinate <=> 2-Oxoglutarate. Oxalosuccinate <=> 2-Oxoglutarate + CO2 (R00268, EC 1.1.1.42). Catalysed by isocitrate dehydrogenase: icd.
  D-Ribose 5-phosphate <=> D-Ribulose 5-phosphate (R01056, EC 5.3.1.6). Catalysed by ribose 5-phosphate isomerase B: lacA (RJP_0319).
  5-Oxopentanoate <=> Glutarate. 5-Oxopentanoate + NAD+ + H2O <=> Glutarate + NADH + H+ (R02401, EC 1.2.1.20). Catalysed by succinate-semialdehyde dehydrogenase / glutarate-semialdehyde dehydrogenase: gabD (RJP_0484).
  Glycine <=> L-Serine. 5,10-Methylenetetrahydrofolate + Glycine + H2O <=> Tetrahydrofolate + L-Serine (R00945, EC 2.1.2.1). Catalysed by glycine hydroxymethyltransferase: glyA (RJP_0845).
  Acetyl phosphate <=> Acetyl-CoA. Acetyl-CoA + Orthophosphate <=> CoA + Acetyl phosphate (R00230, EC 2.3.1.8). Catalysed by phosphate acetyltransferase: RJP_0113.
  10-Formyltetrahydrofolate <=> 5,10-Methenyltetrahydrofolate. 5,10-Methenyltetrahydrofolate + H2O <=> 10-Formyltetrahydrofolate + H+ (R01655, EC 3.5.4.9). Catalysed by methylenetetrahydrofolate dehydrogenase (NADP+) / methenyltetrahydrofolate cyclohydrolase: folD (RJP_0493).
  5,10-Methenyltetrahydrofolate <=> 5,10-Methylenetetrahydrofolate. 5,10-Methylenetetrahydrofolate + NADP+ <=> 5,10-Methenyltetrahydrofolate + NADPH (R01220, EC 1.5.1.5). Catalysed by methylenetetrahydrofolate dehydrogenase (NADP+) / methenyltetrahydrofolate cyclohydrolase: folD.
  (2R)-3-Sulfolactate <=> 3-Sulfopyruvate. (2R)-3-Sulfolactate + NAD+ <=> 3-Sulfopyruvate + NADH + H+ (R07136, EC 1.1.1.37). Catalysed by malate dehydrogenase: mdh.
  L-Aspartate <=> 4-Phospho-L-aspartate. ATP + L-Aspartate <=> ADP + 4-Phospho-L-aspartate (R00480, EC 2.7.2.4). Catalysed by aspartate kinase: lysC (RJP_0858).
  4-Phospho-L-aspartate <=> L-Aspartate 4-semialdehyde. L-Aspartate 4-semialdehyde + Orthophosphate + NADP+ <=> 4-Phospho-L-aspartate + NADPH + H+ (R02291, EC 1.2.1.11). Catalysed by aspartate-semialdehyde dehydrogenase: asd (RJP_0339).
  (Z)-But-2-ene-1,2,3-tricarboxylate <=> (2S,3R)-3-Hydroxybutane-1,2,3-tricarboxylate. (2S,3R)-3-Hydroxybutane-1,2,3-tricarboxylate <=> (Z)-But-2-ene-1,2,3-tricarboxylate + H2O (R04425, EC 4.2.1.99). Catalysed by aconitate hydratase A / 2-methylisocitrate dehydratase: acnA.
  Pyruvate <=> Acetyl-CoA. Pyruvate + CoA + NAD+ <=> Acetyl-CoA + CO2 + NADH + H+ (R00209, EC 1.2.1.104). Catalysed by pyruvate dehydrogenase E1 component subunit alpha: pdhA (RJP_0277); pyruvate dehydrogenase E1 component subunit beta: pdhB (RJP_0278); dihydrolipoyl dehydrogenase: lpdA2 (RJP_0556), pdhD (RJP_0916); pyruvate dehydrogenase E2 component (dihydrolipoyllysine-residue acetyltransferase): pdhC (RJP_0528).
  Succinate semialdehyde <=> Succinate. Succinate semialdehyde + NAD+ + H2O <=> Succinate + NADH + H+ (R00713, EC 1.2.1.16). Catalysed by succinate-semialdehyde dehydrogenase / glutarate-semialdehyde dehydrogenase: gabD.
  Succinate semialdehyde <=> Succinate. Succinate semialdehyde + NADP+ + H2O <=> Succinate + NADPH + H+ (R00714, EC 1.2.1.16, 1.2.1.79). Catalysed by succinate-semialdehyde dehydrogenase / glutarate-semialdehyde dehydrogenase: gabD.
  L-Glutamate <=> 2-Oxoglutarate. L-Glutamate + NAD+ + H2O <=> 2-Oxoglutarate + Ammonia + NADH + H+ (R00243, EC 1.4.1.2). Catalysed by glutamate dehydrogenase: RJP_0867.
  2-Oxoglutarate <=> Succinyl-CoA. 2-Oxoglutarate + CoA + NAD+ <=> Succinyl-CoA + CO2 + NADH + H+ (R08549, EC 1.2.1.105). Catalysed by 2-oxoglutarate dehydrogenase E1 component: sucA (RJP_0186); dihydrolipoyl dehydrogenase: lpdA2, pdhD; 2-oxoglutarate dehydrogenase E2 component (dihydrolipoamide succinyltransferase): sucB (RJP_0185).
  L-Glutamate <=> L-Glutamyl-tRNA(Glu). tRNA(Glu) + L-Glutamate + ATP <=> L-Glutamyl-tRNA(Glu) + Diphosphate + AMP (R05578, EC 6.1.1.17). Catalysed by glutamyl-tRNA synthetase: gltX (RJP_0349), gltX (RJP_0680).
  5-Aminolevulinate <=> Porphobilinogen. 2 5-Aminolevulinate <=> Porphobilinogen + 2 H2O (R00036, EC 4.2.1.24). Catalysed by porphobilinogen synthase: hemB (RJP_0592).
  Porphobilinogen <=> Hydroxymethylbilane. 4 Porphobilinogen + H2O <=> Hydroxymethylbilane + 4 Ammonia (R00084, EC 2.5.1.61). Catalysed by hydroxymethylbilane synthase: hemC (RJP_0563).
  L-Serine <=> 5,10-Methylenetetrahydromethanopterin. L-Serine + 5,6,7,8-Tetrahydromethanopterin <=> 5,10-Methylenetetrahydromethanopterin + Glycine + H2O (R09099, EC 2.1.2.1). Catalysed by glycine hydroxymethyltransferase: glyA.
  4-Hydroxybenzoate <=> Phenol. 4-Hydroxybenzoate <=> Phenol + CO2 (R01238, EC 4.1.1.61). Catalysed by flavin prenyltransferase: ubiX (RJP_0595).
  L-Aspartate 4-semialdehyde <=> (2S,4S)-4-Hydroxy-2,3,4,5-tetrahydrodipicolinate. L-Aspartate 4-semialdehyde + Pyruvate <=> (2S,4S)-4-Hydroxy-2,3,4,5-tetrahydrodipicolinate + H2O (R10147, EC 4.3.3.7). Catalysed by 4-hydroxy-tetrahydrodipicolinate synthase: dapA (RJP_0460).
  Ammonia <=> L-Glutamine. ATP + L-Glutamate + Ammonia <=> ADP + Orthophosphate + L-Glutamine (R00253, EC 6.3.1.2). Catalysed by glutamine synthetase: glnA (RJP_0513).
  3'-Phosphoadenylyl sulfate <=> Adenylyl sulfate. 3'-Phosphoadenylyl sulfate + H2O <=> Adenylyl sulfate + Orthophosphate (R00508, EC 3.1.3.7). Catalysed by 3'(2'), 5'-bisphosphate nucleotidase: cysQ (RJP_0317).
  UDP-glucose <=> UDP-glucuronate. UDP-glucose + H2O + 2 NAD+ <=> UDP-glucuronate + 2 NADH + 2 H+ (R00286, EC 1.1.1.22). Catalysed by UDPglucose 6-dehydrogenase: udg (RJP_0892).
  N-Succinyl-LL-2,6-diaminoheptanedioate <=> LL-2,6-Diaminoheptanedioate. N-Succinyl-LL-2,6-diaminoheptanedioate + H2O <=> Succinate + LL-2,6-Diaminoheptanedioate (R02734, EC 3.5.1.18). Catalysed by succinyl-diaminopimelate desuccinylase: dapE (RJP_0998).
  LL-2,6-Diaminoheptanedioate <=> meso-2,6-Diaminoheptanedioate (R02735, EC 5.1.1.7). Catalysed by diaminopimelate epimerase: dapF (RJP_0446).
  D-Allose 6-phosphate <=> D-Allulose 6-phosphate (R09030, EC 5.3.1.6). Catalysed by ribose 5-phosphate isomerase B: lacA.
  2,3,4,5-Tetrahydrodipicolinate <=> (2S,4S)-4-Hydroxy-2,3,4,5-tetrahydrodipicolinate. 2,3,4,5-Tetrahydrodipicolinate + NAD+ + H2O <=> (2S,4S)-4-Hydroxy-2,3,4,5-tetrahydrodipicolinate + NADH + H+ (R04198, EC 1.17.1.8). Catalysed by 4-hydroxy-tetrahydrodipicolinate reductase: dapB (RJP_0152).
  2,3,4,5-Tetrahydrodipicolinate <=> (2S,4S)-4-Hydroxy-2,3,4,5-tetrahydrodipicolinate. 2,3,4,5-Tetrahydrodipicolinate + NADP+ + H2O <=> (2S,4S)-4-Hydroxy-2,3,4,5-tetrahydrodipicolinate + NADPH + H+ (R04199, EC 1.17.1.8). Catalysed by 4-hydroxy-tetrahydrodipicolinate reductase: dapB.
  2,3,4,5-Tetrahydrodipicolinate <=> N-Succinyl-2-L-amino-6-oxoheptanedioate. Succinyl-CoA + 2,3,4,5-Tetrahydrodipicolinate + H2O <=> CoA + N-Succinyl-2-L-amino-6-oxoheptanedioate (R04365, EC 2.3.1.117). Catalysed by 2,3,4,5-tetrahydropyridine-2,6-dicarboxylate N-succinyltransferase: dapD (RJP_0201).

Other genes on the map:
  fdxB (RJP_0206): ferredoxin [K04755]

Modules complete in this genome:
  CAM (Crassulacean acid metabolism), light (M00169)
